Cardiolipin Biosynthesis CL(8:0/18:0/i-22:0/24:0) (SMP0319919)

Organism: Mus musculus
Category: Metabolite Pathway / Metabolic

Description:
Cardiolipin (CL) is an important component of the inner mitochondrial membrane where it constitutes about 20% of the total lipid composition. It is essential for the optimal function of numerous enzymes that are involved in mitochondrial energy metabolism (Wikipedia). Cardiolipin biosynthesis occurs mainly in the mitochondria, but there also exists an alternative synthesis route for CDP-diacylglycerol that takes place in the endoplasmic reticulum. This second route may supplement this pathway. All membrane-localized enzymes are coloured dark green in the image. First, dihydroxyacetone phosphate (or glycerone phosphate) from glycolysis is used by the cytosolic enzyme glycerol-3-phosphate dehydrogenase [NAD(+)] to synthesize sn-glycerol 3-phosphate. Second, the mitochondrial outer membrane enzyme glycerol-3-phosphate acyltransferase esterifies an acyl-group to the sn-1 position of sn-glycerol 3-phosphate to form 1-acyl-sn-glycerol 3-phosphate (lysophosphatidic acid or LPA). Third, the enzyme 1-acyl-sn-glycerol-3-phosphate acyltransferase converts LPA into phosphatidic acid (PA or 1,2-diacyl-sn-glycerol 3-phosphate) by esterifying an acyl-group to the sn-2 position of the glycerol backbone. PA is then transferred to the inner mitochondrial membrane to continue cardiolipin synthesis. Fourth, magnesium-dependent phosphatidate cytidylyltransferase catalyzes the conversion of PA into CDP-diacylglycerol. Fifth, CDP-diacylglycerol--glycerol-3-phosphate 3-phosphatidyltransferase synthesizes phosphatidylglycerophosphate (PGP). Sixth, phosphatidylglycerophosphatase and protein-tyrosine phosphatase dephosphorylates PGP to form phosphatidylglycerol (PG). Last, cardiolipin synthase catalyzes the synthesis of cardiolipin by transferring a phosphatidyl group from a second CDP-diacylglycerol to PG. It requires a divalent metal cation cofactor.

Reactions among these elements:
1. Dihydroxyacetone phosphate + NADH => Glycerol 3-phosphate + NAD; catalyst: Glycerol-3-phosphate dehydrogenase [NAD(+)], cytoplasmic (Gpd1)
2. Octanoyl-CoA + Glycerol 3-phosphate => Coenzyme A + LysoPA(8:0/0:0); catalyst: Glycerol-3-phosphate acyltransferase (Gpam)
3. LysoPA(8:0/0:0) + Stearoyl-CoA => Coenzyme A + PA(8:0/18:0); catalyst: 1-Acyl-sn-glycerol-3-phosphate acyltransferase epsilon

Proteins:
Glycerol-3-phosphate dehydrogenase [NAD(+)], cytoplasmic (Gpd1, P13707); Glycerol-3-phosphate dehydrogenase [NAD(+)], cytoplasmic (Gpd1, Q5DTS5); 1-Acyl-sn-glycerol-3-phosphate acyltransferase epsilon (Agpat5, Q9D1E8); 1-acyl-sn-glycerol-3-phosphate acyltransferase epsilon (Agpat5, Q8CGN6); Phosphatidate cytidylyltransferase 2 (Cds2, Q99L43); Phosphatidate cytidylyltransferase 2 (Cds2, Q6NSU1); CDP-diacylglycerol--glycerol-3-phosphate 3-phosphatidyltransferase, mitochondrial (Pgs1, Q8BHF7); CDP-diacylglycerol--glycerol-3-phosphate 3-phosphatidyltransferase, mitochondrial (Pgs1, Q8R4R7); Phosphatidylglycerophosphatase and protein-tyrosine phosphatase 1 (Ptpmt1, Q66GT5); Phosphatidylglycerophosphatase and protein-tyrosine phosphatase 1 (Ptpmt1, Q9D622); Glycerol-3-phosphate acyltransferase; Cardiolipin synthase

Genes in the diagram:
Gpam, Crls1

Metabolites:
Coenzyme A; Cytidine monophosphate; Cytidine triphosphate; Dihydroxyacetone phosphate; Glycerol 3-phosphate; Hydrogen Ion; LysoPA(8:0/0:0); NAD; NADH; Octanoyl-CoA; PA(8:0/18:0); PG(16:0/16:0); Phosphate; Pyrophosphate; Stearoyl-CoA; Water

References:
PMID 3027100, PMID 3755721, PMID 3015943, PMID 1721057, PMID 16682971, PMID 16141072